C_acetobutylicum (DriesClose/Validation-PaRMMoSaHN): inosine 5'-phosphate degradation
Organism: an organism or community that the file does not name
28 reactions and 4 genes.

- H2O + AMP -> Phosphate + Adenosine in the cytosol. Adenosine 5'-monophosphate phosphohydrolase (EC 3.1.3.5), encoded by BCPNCO_02325.
- Phosphate + Adenosine <-> Adenine + Ribose 1-phosphate in the cytosol. Adenosine:phosphate alpha-D-ribosyltransferase (EC 2.4.2.1), encoded by BCPNCO_10610.
- Phosphate + Deoxyadenosine <-> Adenine + deoxyribose-1-phosphate in the cytosol. Deoxyadenosine:orthophosphate ribosyltransferase (EC 2.4.2.1), encoded by BCPNCO_10610.
- Phosphate + Deoxyguanosine <-> Guanine + deoxyribose-1-phosphate in the cytosol. Deoxyguanosine:orthophosphate ribosyltransferase (EC 2.4.2.2, 2.4.2.4), encoded by BCPNCO_08025 or BCPNCO_10610.
- Phosphate + Guanosine <-> Ribose 1-phosphate + Guanine in the cytosol. guanosine:phosphate alpha-D-ribosyltransferase (EC 2.4.2.1), encoded by BCPNCO_10610.
- Phosphate + Inosine <-> Ribose 1-phosphate + HYXN in the cytosol. inosine:phosphate alpha-D-ribosyltransferase (EC 2.4.2.1), encoded by BCPNCO_10610.
- Phosphate + Deoxyinosine <-> HYXN + deoxyribose-1-phosphate in the cytosol. Deoxyinosine:orthophosphate ribosyltransferase (EC 2.4.2.2, 2.4.2.4), encoded by BCPNCO_08025 or BCPNCO_10610.
- Phosphate + Deoxyuridine <-> Uracil + deoxyribose-1-phosphate in the cytosol. deoxyuridine:orthophosphate 2-deoxy-D-ribosyltransferase (EC 2.4.2.2, 2.4.2.4), encoded by BCPNCO_08025 or BCPNCO_10610.
- Phosphate + Nebularine <-> Ribose 1-phosphate + Purine in the cytosol. purine-nucleoside:phosphate ribosyltransferase (EC 2.4.2.1), encoded by BCPNCO_10610.
- H2O + CMP -> Phosphate + Cytidine in the cytosol. Cytidine-5'-monophosphate phosphohydrolase (EC 3.1.3.5), encoded by BCPNCO_02325.
- H2O + UMP -> Phosphate + Uridine in the cytosol. Uridine 5'-monophosphate phosphohydrolase (EC 3.1.3.5), encoded by BCPNCO_02325.
- H2O + IMP -> Phosphate + Inosine in the cytosol. Inosine 5'-monophosphate phosphohydrolase (EC 3.1.3.5), encoded by BCPNCO_02325.
- H2O + NAD + IMP <-> H+ + NADH + XMP in the cytosol. IMP:NAD+ oxidoreductase (EC 1.1.1.205, 1.2.1.14), encoded by BCPNCO_13850.
- H2O + XMP -> Phosphate + Xanthosine in the cytosol. Xanthosine 5'-phosphate phosphohydrolase (EC 3.1.3.5), encoded by BCPNCO_02325.
- Phosphate + Xanthosine -> Ribose 1-phosphate + XAN in the cytosol. Xanthosine:orthophosphate ribosyltransferase (EC 2.4.2.1), encoded by BCPNCO_10610.
- H2O + GMP -> Phosphate + Guanosine in the cytosol. Guanosine 5'-monophosphate phosphohydrolase (EC 3.1.3.5), encoded by BCPNCO_02325.
- H2O + dTMP -> Phosphate + Thymidine in the cytosol. Thymidylate 5'-phosphohydrolase (EC 3.1.3.5), encoded by BCPNCO_02325.
- H2O + dCMP -> Phosphate + Deoxycytidine in the cytosol. 2'-Deoxycytidine 5'-monophosphate phosphohydrolase (EC 3.1.3.5), encoded by BCPNCO_02325.
- H2O + dGMP -> Phosphate + Deoxyguanosine in the cytosol. 2'-Deoxyguanosine 5'-monophosphate phosphohydrolase (EC 3.1.3.5), encoded by BCPNCO_02325.
- H2O + dAMP -> Phosphate + Deoxyadenosine in the cytosol. 2'-Deoxyadenosine 5'-monophosphate phosphohydrolase (EC 3.1.3.5), encoded by BCPNCO_02325.
- H2O + dUMP -> Phosphate + Deoxyuridine in the cytosol. 2'-Deoxyuridine 5'-monophosphate phosphohydrolase (EC 3.1.3.5), encoded by BCPNCO_02325.
- H2O + Nicotinamide ribonucleotide -> Phosphate + N-Ribosylnicotinamide in the cytosol. Nicotinamide ribonucleotide phosphohydrolase (EC 3.1.3.5), encoded by BCPNCO_02325.
- Phosphate + N-Ribosylnicotinamide -> H+ + Nicotinamide + Ribose 1-phosphate in the cytosol. N-Ribosylnicotinamide:orthophosphate ribosyltransferase (EC 2.4.2.1), encoded by BCPNCO_10610.
- H2O + Nicotinate ribonucleotide -> Phosphate + Nicotinate D-ribonucleoside in the cytosol. Nicotinate D-ribonucleotide phosphohydrolase (EC 3.1.3.5), encoded by BCPNCO_02325.
- Phosphate + Nicotinate D-ribonucleoside -> H+ + Ribose 1-phosphate + Niacin in the cytosol. Nicotinate D-ribonucleoside:orthophosphate ribosyltransferase (EC 2.4.2.1), encoded by BCPNCO_10610.
- H2O + 5'-Ribonucleotide -> Phosphate + H+ + Ribonucleoside in the cytosol. 5'-ribonucleotide phosphohydrolase (EC 3.1.3.5), encoded by BCPNCO_02325.
- H2O + dIMP -> Phosphate + Deoxyinosine in the cytosol. 5'-nucleotidase (dIMP) (EC 3.1.3.5), encoded by BCPNCO_02325.
- H2O + NAD + 6-Thioinosine 5'-monophosphate <-> H+ + NADH + 6-Thioxanthine 5'-monophosphate in the cytosol. 6-thioinosine 5'-monophosphate:NAD+ oxidoreductase (EC 1.1.1.205, 1.2.1.14), encoded by BCPNCO_13850.